Biosynthesis of various plant secondary metabolites - Sphingomonas sp. So64.6b
KEGG pathway spso00999
Organism: Sphingomonas sp. So64.6b (Prokaryotes > Bacteria > Alphaproteobacteria > Sphingomonas)
Genes are placed on KEGG's reference pathway by orthology. The organism may not use every step.
Only part of this genome's gene assignments is listed here.
Class: Metabolism > Biosynthesis of other secondary metabolites

## Reactions
- cis-beta-D-Glucosyl-2-hydroxycinnamate => cis-2-Hydroxycinnamate. cis-beta-D-Glucosyl-2-hydroxycinnamate + H2O <=> cis-2-Hydroxycinnamate + D-Glucose (R04998, EC 3.2.1.21). Catalysed by beta-glucosidase: G4G27_11155, G4G27_15515; beta-glucosidase: G4G27_23235.
